One subsystem of model_bp1 (SystemsBioinformatics/pub-data), a genome-scale metabolic model of an organism or community that the file does not name: 36 reactions and 28 genes.

1. R01993 ((S)-Dihydroorotate+H2O<=>N-Carbamoyl-L-aspartate)
   H2O + (S)-Dihydroorotate ⇌ N-Carbamoyl-L-aspartate  (C 00001)
   Genes: BP3035 or BP0322
   KEGG R01993

2. R01397 (Carbamoylphosphate+L-Aspartate<=>Orthophosphate+N-Carbamoyl-L-aspartate)
   L-Aspartate + Carbamoyl phosphate ⇌ Orthophosphate + N-Carbamoyl-L-aspartate  (C 00001)
   Genes: BP2562 or BP0321
   KEGG R01397

3. R00511 (CMP+H2O<=>Cytidine+Orthophosphate)
   CMP + H2O ⇌ Orthophosphate + Cytidine  (C 00001)
   Genes: BP0382
   KEGG R00511

4. R00512 (ATP+CMP<=>ADP+CDP)
   ATP + CMP ⇌ CDP + ADP  (C 00001)
   Genes: BP0949
   KEGG R00512

5. R02024 (dCDP+Thioredoxindisulfide+H2O<=>Thioredoxin+CDP)
   dCDP + Thioredoxin disulfide + H2O ⇌ CDP + Thioredoxin  (C 00001)
   Genes: BP2984
   KEGG R02024

6. R02018 (dUDP+Thioredoxindisulfide+H2O<=>Thioredoxin+UDP)
   dUDP + Thioredoxin disulfide + H2O ⇌ UDP + Thioredoxin  (C 00001)
   Genes: BP2984
   KEGG R02018

7. R00440 (RNA+Orthophosphate<=>RNA+CDP)
   Orthophosphate ⇌ CDP + RNA  (C 00001)
   Genes: BP0795
   KEGG R00440

8. R00570 (ATP+CDP<=>ADP+CTP)
   CDP + ATP ⇌ ADP + CTP  (C 00001)
   Genes: BP2202
   KEGG R00570

9. R00442 (CTP+RNA<=>Diphosphate+RNA)
   CTP ⇌ RNA + Diphosphate  (C 00001)
   Genes: BP1577 or BP3642 or BP0016
   KEGG R00442

10. R00443 (UTP+RNA<=>Diphosphate+RNA)
   UTP ⇌ RNA + Diphosphate  (C 00001)
   Genes: BP0016 or BP3642 or BP1577
   KEGG R00443

11. R00438 (RNA+Orthophosphate<=>RNA+UDP)
   Orthophosphate ⇌ RNA + UDP  (C 00001)
   Genes: BP0795
   KEGG R00438

12. R00571 (ATP+UTP+Ammonia<=>ADP+Orthophosphate+CTP)
   ATP + Ammonia + UTP ⇌ ADP + CTP + Orthophosphate  (C 00001)
   Genes: BP2389
   KEGG R00571

13. R00568 (CTP+H2O<=>UTP+Ammonia)
   CTP + H2O ⇌ Ammonia + UTP  (C 00001)
   Genes: BP0185
   KEGG R00568

14. R00156 (ATP+UDP<=>ADP+UTP)
   ATP + UDP ⇌ ADP + UTP  (C 00001)
   Genes: BP2202
   KEGG R00156

15. R00573 (ATP+UTP+L-Glutamine+H2O<=>ADP+Orthophosphate+CTP+L-Glutamate)
   ATP + H2O + UTP + L-Glutamine ⇌ ADP + CTP + Orthophosphate + L-Glutamate  (C 00001)
   Genes: BP2389
   KEGG R00573

16. R00966 (UMP+Diphosphate<=>Uracil+5-Phospho-alpha-D-ribose1-diphosphate)
   UMP + Diphosphate ⇌ 5-Phospho-alpha-D-ribose 1-diphosphate + Uracil  (C 00001)
   Genes: BP1052
   KEGG R00966

17. R01870 (Orotidine5'-phosphate+Diphosphate<=>Orotate+5-Phospho-alpha-D-ribose1-diphosphate)
   Diphosphate + Orotidine 5''-phosphate ⇌ 5-Phospho-alpha-D-ribose 1-diphosphate + Orotate  (C 00001)
   Genes: BP0370
   KEGG R01870

18. R01868 ((S)-Dihydroorotate+Quinone<=>Orotate+Hydroquinone)
   (S)-Dihydroorotate + Quinone ⇌ Orotate + Hydroquinone  (C 00001)
   Genes: BP3442
   KEGG R01868

19. R00963 (UMP+H2O<=>Uridine+Orthophosphate)
   UMP + H2O ⇌ Orthophosphate + Uridine  (C 00001)
   Genes: BP0382
   KEGG R00963

20. R00139 (2'-Deoxy-5-hydroxymethylcytidine-5'-diphosphate+ATP<=>2'-Deoxy-5-hydroxymethylcytidine-5'-triphosphate+ADP)
   ATP + 2''-Deoxy-5-hydroxymethylcytidine-5''-diphosphate ⇌ ADP + 2''-Deoxy-5-hydroxymethylcytidine-5''-triphosphate  (C 00001)
   Genes: BP2202
   KEGG R00139

21. R11029 (2'-Deoxy-5-hydroxymethylcytidine-5'-triphosphate<=>DNA5-hydroxymethylcytosine)
   2''-Deoxy-5-hydroxymethylcytidine-5''-triphosphate ⇌ DNA 5-hydroxymethylcytosine  (C 00001)
   Genes: BP0909 or BP2042 or BP1254 or BP0406 or BP1549 or BP2422 or BP0132 or BP2022
   KEGG R11029

22. R01665 (ATP+dCMP<=>ADP+dCDP)
   ATP + dCMP ⇌ dCDP + ADP  (C 00001)
   Genes: BP0949
   KEGG R01665

23. R02326 (ATP+dCDP<=>ADP+dCTP)
   dCDP + ATP ⇌ dCTP + ADP  (C 00001)
   Genes: BP2202
   KEGG R02326

24. R02325 (dCTP+H2O<=>dUTP+Ammonia)
   dCTP + H2O ⇌ Ammonia + dUTP  (C 00001)
   Genes: BP0185
   KEGG R02325

25. R02100 (dUTP+H2O<=>dUMP+Diphosphate)
   H2O + dUTP ⇌ Diphosphate + dUMP  (C 00001)
   Genes: BP0381
   KEGG R02100

26. R02101 (dUMP+5,10-Methylenetetrahydrofolate<=>Dihydrofolate+dTMP)
   5,10-Methylenetetrahydrofolate + dUMP ⇌ Dihydrofolate + dTMP  (C 00001)
   Genes: BP3154
   KEGG R02101

27. R01569 (dTMP+H2O<=>Thymidine+Orthophosphate)
   H2O + dTMP ⇌ Thymidine + Orthophosphate  (C 00001)
   Genes: BP0382
   KEGG R01569

28. R02094 (ATP+dTMP<=>ADP+dTDP)
   ATP + dTMP ⇌ ADP + dTDP  (C 00001)
   Genes: BP1847
   KEGG R02094

29. R02093 (ATP+dTDP<=>ADP+dTTP)
   ATP + dTDP ⇌ ADP + dTTP  (C 00001)
   Genes: BP2202
   KEGG R02093

30. R00378 (dTTP+DNA<=>Diphosphate+DNA)
   dTTP ⇌ Diphosphate + DNA  (C 00001)
   Genes: BP0132 or BP1254 or BP0909 or BP2422 or BP0406 or BP1549 or BP2042 or BP2022
   KEGG R00378

31. R00377 (dCTP+DNA<=>Diphosphate+DNA)
   dCTP ⇌ Diphosphate + DNA  (C 00001)
   Genes: BP0132 or BP1549 or BP2422 or BP1254 or BP2042 or BP0406 or BP2022 or BP0909
   KEGG R00377

32. R02102 (dUMP+H2O<=>Deoxyuridine+Orthophosphate)
   H2O + dUMP ⇌ Orthophosphate + Deoxyuridine  (C 00001)
   Genes: BP0382
   KEGG R02102

33. R02098 (ATP+dUMP<=>ADP+dUDP)
   ATP + dUMP ⇌ ADP + dUDP  (C 00001)
   Genes: BP1847
   KEGG R02098

34. R02331 (ATP+dUDP<=>ADP+dUTP)
   ATP + dUDP ⇌ ADP + dUTP  (C 00001)
   Genes: BP2202
   KEGG R02331

35. R01664 (dCMP+H2O<=>Deoxycytidine+Orthophosphate)
   H2O + dCMP ⇌ Orthophosphate + Deoxycytidine  (C 00001)
   Genes: BP0382
   KEGG R01664

36. R09981 ((Z)-3-Ureidoacrylateperacid+NADH+H+<=>Ureidoacrylate+NAD++H2O)
   H+ + NADH + (Z)-3-Ureidoacrylate peracid ⇌ Ureidoacrylate + NAD+ + H2O  (C 00001)
   KEGG R09981

Genes: BP2984, BP0381, BP3154, BP0382, BP3035, BP0322, BP2562, BP0321, BP0949, BP1052, BP2202, BP0185, BP0016, BP3642, BP1577, BP0795, BP0370, BP3442, BP0132, BP1549, BP2422, BP1254, BP2042, BP0406, BP2022, BP0909, BP2389, BP1847

Subsystem: Pyrimidine metabolism